Biotin metabolism in Aeromonas hydrophila 187
Subsystem of AGORA2 Aeromonas hydrophila 187, a genome-scale metabolic model of Aeromonas hydrophila 187, version 2.01. It holds 17 reactions and 11 genes.

- L-alanine + H+ + Pimeloyl-CoA <-> 8-Amino-7-oxononanoate + CO2 + CoA in the cytosol. 8-amino-7-oxononanoate synthase (EC 2.3.1.47), no gene assigned.
- 8-Amino-7-oxononanoate + S-Adenosyl-L-methionine <-> S-Adenosyl-4-methylthio-2-oxobutanoate + 7,8-Diaminononanoate in the cytosol. adenosylmethionine-8-amino-7-oxononanoate transaminase (EC 2.6.1.62), encoded by 1268077.3.3741.peg.
- ATP + CO2 + 7,8-Diaminononanoate -> ADP + Dethiobiotin + 3 H+ + phosphate in the cytosol. dethiobiotin synthase (EC 6.3.3.3), encoded by 1268077.3.3745.peg.
- S-Adenosyl-L-methionine + Dethiobiotin + Sulfur -> Biotin + 5-Deoxyadenosine + H+ + L-methionine in the cytosol. Biotin synthase (EC 2.8.1.6), encoded by 1268077.3.3742.peg.
- Biotin amide + H2O <-> Biotin + Ammonium in the cytosol. Biotin-amide amidohydrolase, encoded by WP_017783574.1 or F880_RS0119170 or F880_RS0120470.
- Holocarboxylase (biotin covalent bound to Lys residue of apoC) + ATP + Bicarbonate -> ADP + Carboxybiotin-carboxyl-carrier protein + H+ + phosphate in the cytosol. biotin-carboxyl-carrier-protein:carbon-dioxide ligase (ADP-forming), encoded by (unknown gene and F880_RS0100720 and F880_RS0121960 and F880_RS0121965) or WP_017783498.1.
- Biocytin + H2O -> Biotin + L-lysine in the cytosol. Biotinidase (Biotin) (EC 3.5.1.12), encoded by WP_017783574.1 or F880_RS0120470 or F880_RS0119170.
- S-Adenosyl-L-methionine + Malonyl-CoA -> S-Adenosyl-L-homocysteine + Malonyl-CoA methyl ester in the cytosol. Malonyl-CoA methyltransferase BioC (EC 2.1.1.197), no gene assigned.
- H+ + Malonyl-[acyl-carrier protein] + Malonyl-CoA methyl ester -> 3-ketoglutaryl-ACP methyl ester + CO2 + CoA in the cytosol. Malonyl-CoA condensation catalyzed by FabH, no gene assigned.
- 3-ketoglutaryl-ACP methyl ester + H+ + NADPH -> 3-hydroxyglutaryl-ACP methyl ester + NADP+ in the cytosol. 3-ketoacyl-ACP-reductase (FabG), no gene assigned.
- 3-hydroxyglutaryl-ACP methyl ester -> Enoylglutaryl-ACP methyl ester + H2O in the cytosol. 3-hydroxyacyl-ACP-dehydratase (FabZ), no gene assigned.
- Enoylglutaryl-ACP methyl ester + H+ + NADPH -> Glutaryl-ACP methyl ester + NADP+ in the cytosol. Enoyl-ACP-reductase (FabI), no gene assigned.
- Glutaryl-ACP methyl ester + H+ + Malonyl-[acyl-carrier protein] -> 3-ketopimeloyl-ACP methyl ester + acyl carrier protein + CO2 in the cytosol. Glutaryl-ACP condensation catalyzed by FabB or FabF, no gene assigned.
- 3-ketopimeloyl-ACP methyl ester + H+ + NADPH -> 3-hydroxypimeloyl-ACP methyl ester + NADP+ in the cytosol. 3-ketoacyl-ACP-reductase (FabG), no gene assigned.
- 3-hydroxypimeloyl-ACP methyl ester -> Enoylpimeloyl-ACP methyl ester + H2O in the cytosol. 3-hydroxyacyl-ACP-dehydratase (FabZ), no gene assigned.
- Enoylpimeloyl-ACP methyl ester + H+ + NADPH -> NADP+ + Pimeloyl-ACP methyl ester in the cytosol. Enoyl-ACP-reductase (FabI), no gene assigned.
- H2O + Pimeloyl-ACP methyl ester -> H+ + methanol + Pimeloyl-ACP in the cytosol. Cleavage of ester from pimeloyl-ACP methyl ester (BioH) (EC 3.1.1.85), encoded by 1268077.3.3537_4.peg.

Genes: 1268077.3.3741.peg, WP_017783574.1, F880_RS0119170, F880_RS0120470, F880_RS0100720, F880_RS0121960, F880_RS0121965, WP_017783498.1, 1268077.3.3742.peg, 1268077.3.3745.peg, 1268077.3.3537_4.peg